One subsystem of Pseudomonas_E_sp_S36_bc31_testmultiplegenomes (TheMEMOLab/SalmonMicrobialGenomeAtlas_SMGA), a genome-scale metabolic model of an organism or community that the file does not name: 13 reactions and 24 genes.

1. 2-Oxo-2,5-dihydrofuran-5-acetate delta3-delat2-isomerase
   Muconolactone <=> 5-Oxo-4,5-dihydrofuran-2-acetate  (cytosol)
   Genes: Pseudomonas_E_sp._S36_bc31__testmultiplegenomes.RAST.CDS.1589

2. 3-oxoadipate enol-lactone hydrolase, EC 3.1.1.24
   5-Oxo-4,5-dihydrofuran-2-acetate + H2O => 3-Oxoadipate + H+  (cytosol)
   Genes: Pseudomonas_E_sp._S36_bc31__testmultiplegenomes.RAST.CDS.2799 or Pseudomonas_E_sp._S36_bc31__testmultiplegenomes.RAST.CDS.2

3. 3-oxoadipate CoA-transferase, EC 2.8.3.6
   3-Oxoadipate + Succinyl-CoA => 3-Oxoadipyl-CoA + Succinate  (cytosol)
   Genes: Pseudomonas_E_sp._S36_bc31__testmultiplegenomes.RAST.CDS.1847 or Pseudomonas_E_sp._S36_bc31__testmultiplegenomes.RAST.CDS.1846 or Pseudomonas_E_sp._S36_bc31__testmultiplegenomes.RAST.CDS.2807 or Pseudomonas_E_sp._S36_bc31__testmultiplegenomes.RAST.CDS.2806

4. 3-oxoadipyl-CoA thiolase, EC 2.3.1.16, 2.3.1.174
   CoA + 3-Oxoadipyl-CoA => Acetyl-CoA + Succinyl-CoA  (cytosol)
   Genes: Pseudomonas_E_sp._S36_bc31__testmultiplegenomes.RAST.CDS.693 or Pseudomonas_E_sp._S36_bc31__testmultiplegenomes.RAST.CDS.2805

5. 4-hydroxybenzoate,NADH:oxygen oxidoreductase (3-hydroxylating), EC 1.14.13.2, 1.14.13.33
   4-hydroxybenzoate + H+ + NADPH + O2 => Protocatechuate + H2O + NADP+  (cytosol)
   Genes: Pseudomonas_E_sp._S36_bc31__testmultiplegenomes.RAST.CDS.5564 or Pseudomonas_E_sp._S36_bc31__testmultiplegenomes.RAST.CDS.5563

6. protocatechuate 3,4-dioxygenase
   Protocatechuate + O2 => 3-Carboxy-cis,cis-muconate + 2 H+  (cytosol)
   Genes: Pseudomonas_E_sp._S36_bc31__testmultiplegenomes.RAST.CDS.2803 or Pseudomonas_E_sp._S36_bc31__testmultiplegenomes.RAST.CDS.2804

7. 2-Carboxy-2,5-dihydro-5-oxofuran-2-acetate lyase (decyclizing)
   2-Carboxy-2,5-dihydro-5-oxofuran-2-acetate <=> 3-Carboxy-cis,cis-muconate + H+  (cytosol)
   Genes: Pseudomonas_E_sp._S36_bc31__testmultiplegenomes.RAST.CDS.2800

8. benzoate 1,2-dioxygenase, EC 1.14.12.10
   benzoate + H+ + NADH + O2 => cis-1,2-dihydroxycyclohexa-3,5-diene-1-carboxylate + NAD+  (cytosol)
   Genes: Pseudomonas_E_sp._S36_bc31__testmultiplegenomes.RAST.CDS.1593 or Pseudomonas_E_sp._S36_bc31__testmultiplegenomes.RAST.CDS.1594 or Pseudomonas_E_sp._S36_bc31__testmultiplegenomes.RAST.CDS.1592

9. 1,2-dihydrodihydroxybenzoate dehydrogenase, EC 1.3.1.25
   cis-1,2-dihydroxycyclohexa-3,5-diene-1-carboxylate + NAD+ => Catechol + CO2 + H+ + NADH  (cytosol)
   Genes: Pseudomonas_E_sp._S36_bc31__testmultiplegenomes.RAST.CDS.1591

10. catechol 1,2-dioxygenase, EC 1.13.11.1
   Catechol + O2 => cis,cis-Muconate + H+  (cytosol)
   Genes: Pseudomonas_E_sp._S36_bc31__testmultiplegenomes.RAST.CDS.1587

11. muconate cycloisomerase, EC 5.5.1.1
   cis,cis-Muconate + H+ <=> mucolactone  (cytosol)
   Genes: Pseudomonas_E_sp._S36_bc31__testmultiplegenomes.RAST.CDS.1590

12. Benzoate 1,2-dioxygenase, NADP
   benzoate + H+ + NADPH + O2 => cis-1,2-dihydroxycyclohexa-3,5-diene-1-carboxylate + NADP+  (cytosol)
   Genes: Pseudomonas_E_sp._S36_bc31__testmultiplegenomes.RAST.CDS.1593 or Pseudomonas_E_sp._S36_bc31__testmultiplegenomes.RAST.CDS.1594

13. 4-carboxymuconolactone decarboxylase, EC 4.1.1.44
   2-Carboxy-2,5-dihydro-5-oxofuran-2-acetate + H+ => 5-Oxo-4,5-dihydrofuran-2-acetate + CO2  (cytosol)
   Genes: Pseudomonas_E_sp._S36_bc31__testmultiplegenomes.RAST.CDS.2798 or Pseudomonas_E_sp._S36_bc31__testmultiplegenomes.RAST.CDS.1633 or Pseudomonas_E_sp._S36_bc31__testmultiplegenomes.RAST.CDS.3260 or Pseudomonas_E_sp._S36_bc31__testmultiplegenomes.RAST.CDS.146

Genes: Pseudomonas_E_sp._S36_bc31__testmultiplegenomes.RAST.CDS.1589, Pseudomonas_E_sp._S36_bc31__testmultiplegenomes.RAST.CDS.2803, Pseudomonas_E_sp._S36_bc31__testmultiplegenomes.RAST.CDS.2804, Pseudomonas_E_sp._S36_bc31__testmultiplegenomes.RAST.CDS.1847, Pseudomonas_E_sp._S36_bc31__testmultiplegenomes.RAST.CDS.1846, Pseudomonas_E_sp._S36_bc31__testmultiplegenomes.RAST.CDS.2807, Pseudomonas_E_sp._S36_bc31__testmultiplegenomes.RAST.CDS.2806, Pseudomonas_E_sp._S36_bc31__testmultiplegenomes.RAST.CDS.693, Pseudomonas_E_sp._S36_bc31__testmultiplegenomes.RAST.CDS.2805, Pseudomonas_E_sp._S36_bc31__testmultiplegenomes.RAST.CDS.5564, Pseudomonas_E_sp._S36_bc31__testmultiplegenomes.RAST.CDS.5563, Pseudomonas_E_sp._S36_bc31__testmultiplegenomes.RAST.CDS.1593, Pseudomonas_E_sp._S36_bc31__testmultiplegenomes.RAST.CDS.1594, Pseudomonas_E_sp._S36_bc31__testmultiplegenomes.RAST.CDS.1592, Pseudomonas_E_sp._S36_bc31__testmultiplegenomes.RAST.CDS.1591, Pseudomonas_E_sp._S36_bc31__testmultiplegenomes.RAST.CDS.1587, Pseudomonas_E_sp._S36_bc31__testmultiplegenomes.RAST.CDS.2798, Pseudomonas_E_sp._S36_bc31__testmultiplegenomes.RAST.CDS.1633, Pseudomonas_E_sp._S36_bc31__testmultiplegenomes.RAST.CDS.3260, Pseudomonas_E_sp._S36_bc31__testmultiplegenomes.RAST.CDS.146, Pseudomonas_E_sp._S36_bc31__testmultiplegenomes.RAST.CDS.1590, Pseudomonas_E_sp._S36_bc31__testmultiplegenomes.RAST.CDS.2799, Pseudomonas_E_sp._S36_bc31__testmultiplegenomes.RAST.CDS.2, Pseudomonas_E_sp._S36_bc31__testmultiplegenomes.RAST.CDS.2800

Subsystem: Benzoate degradation